Valine, leucine, and isoleucine metabolism in Dorea longicatena DSM 13814
Subsystem of AGORA 1.03 Dorea longicatena DSM 13814, a genome-scale metabolic model of Dorea longicatena DSM 13814. It holds 21 reactions and 12 genes.

1. dihydroxy-acid dehydratase (2,3-dihydroxy-3-methylbutanoate) (DHAD1), EC 4.2.1.9
   (R)-2,3-Dihydroxy-3-methylbutanoate → 3-methyl-2-oxobutanoate + Water  (cytosol)
   Genes: 411462.6.peg.649

2. 3-methyl-2-oxobutanoate synthase (3MOBS)
   3-Carboxy-3-hydroxy-4-methylpentanoate + Coenzyme A + proton ⇌ 3-methyl-2-oxobutanoate + Acetyl-CoA + Water  (cytosol)
   Genes: 411462.6.peg.1185

3. Valine Transaminase (VALTA), EC 2.6.1.42, 2.6.1.6
   2-Oxoglutarate + L-valine ⇌ 3-methyl-2-oxobutanoate + L-glutamate(1-)  (cytosol)
   Genes: 411462.6.peg.942

4. Isoleucine Transaminase (ILETA), EC 2.6.1.42
   2-Oxoglutarate + L-isoleucine ⇌ 3-methyl-2-oxopentanoate + L-glutamate(1-)  (cytosol)
   Genes: 411462.6.peg.942

5. Leucine Transaminase (LEUTA), EC 2.6.1.42, 2.6.1.6, 2.6.1.67
   2-Oxoglutarate + L-leucine ⇌ 4-methyl-2-oxopentanoate + L-glutamate(1-)  (cytosol)
   Genes: 411462.6.peg.942

6. 3-isopropylmalate dehydrogenase (EC 1.1.1.85) (IPMDr)
   3-Carboxy-2-hydroxy-4-methylpentanoate + Nicotinamide adenine dinucleotide ⇌ 3-Carboxy-4-methyl-2-oxopentanoate + proton + Nicotinamide adenine dinucleotide - reduced  (cytosol)
   Genes: 411462.6.peg.650

7. 2-Oxo-4-methyl-3-carboxypentanoate decarboxylation (OMCDC), EC 1.1.1.85
   3-Carboxy-4-methyl-2-oxopentanoate + proton → 4-methyl-2-oxopentanoate + carbon dioxide  (cytosol)

8. 3-isopropylmalate dehydratase (IPPMIa), EC 4.2.1.33
   3-Carboxy-2-hydroxy-4-methylpentanoate ⇌ 2-Isopropylmaleate + Water  (cytosol)
   Genes: 411462.6.peg.255 and 411462.6.peg.256

9. 2-isopropylmalate hydratase (IPPMIb), EC 4.2.1.33
   2-Isopropylmaleate + Water ⇌ 3-Carboxy-3-hydroxy-4-methylpentanoate  (cytosol)
   Genes: 411462.6.peg.255 and 411462.6.peg.256

10. ketol-acid reductoisomerase (2,3-dihydroxy-3-methylbutanoate) (KARA1), EC 1.1.1.383, 1.1.1.86
   (R)-2,3-Dihydroxy-3-methylbutanoate + Nicotinamide adenine dinucleotide phosphate ⇌ (S)-2-Acetolactate + proton + Nicotinamide adenine dinucleotide phosphate - reduced  (cytosol)
   Genes: 411462.6.peg.1426

11. 2-Acetolactate pyruvate-lyase (carboxylating) (ACLS_b), EC 2.2.1.6
   (S)-2-Acetolactate + Thiamine diphosphate ⇌ Hydroxy ethyl Thiamin diphosphate + pyruvate  (cytosol)
   Genes: (411462.6.peg.1427 and 411462.6.peg.648) or (411462.6.peg.943 and 411462.6.peg.944)

12. (S)-2-Aceto-2-hydroxybutanoate pyruvate-lyase (carboxylating) (ACHBPL)
   2-Oxobutanoate + Hydroxy ethyl Thiamin diphosphate ⇌ (S)-2-Aceto-2-hydroxybutanoate + Thiamine diphosphate  (cytosol)
   Genes: (411462.6.peg.1427 and 411462.6.peg.648) or (411462.6.peg.943 and 411462.6.peg.944)

13. (S)-2-Aceto-2-hydroxybutanoate isomerase (2AHBUTI)
   (S)-2-Aceto-2-hydroxybutanoate ⇌ (R)-3-Hydroxy-3-methyl-2-oxopentanoate  (cytosol)
   Genes: 411462.6.peg.1426

14. (R)-2,3-Dihydroxy-3-methylpentanoate:NADP+ oxidoreductase (23DHMPO)
   (R)-2,3-Dihydroxy-3-methylpentanoate + Nicotinamide adenine dinucleotide phosphate ⇌ (R)-3-Hydroxy-3-methyl-2-oxopentanoate + proton + Nicotinamide adenine dinucleotide phosphate - reduced  (cytosol)
   Genes: 411462.6.peg.1426

15. ketol-acid reductoisomerase (2-Acetolactate) (KARA2), EC 1.1.1.86
   (S)-2-Aceto-2-hydroxybutanoate + proton + Nicotinamide adenine dinucleotide phosphate - reduced ⇌ (R)-2,3-Dihydroxy-3-methylpentanoate + Nicotinamide adenine dinucleotide phosphate  (cytosol)
   Genes: 411462.6.peg.1426

16. Dihydroxy-acid dehydratase (2,3-dihydroxy-3-methylpentanoate) (DHAD2), EC 4.2.1.9
   (R)-2,3-Dihydroxy-3-methylpentanoate → 3-methyl-2-oxopentanoate + Water  (cytosol)
   Genes: 411462.6.peg.649

17. pyruvatethiamin diphosphate acetaldehydetransferase (ACLS_a)
   proton + pyruvate + Thiamine diphosphate → carbon dioxide + Hydroxy ethyl Thiamin diphosphate  (cytosol)
   Genes: (411462.6.peg.1427 and 411462.6.peg.648) or (411462.6.peg.943 and 411462.6.peg.944)

18. Lipoamide synthase (LPAMS)
   S-Acetyldihydrolipoamide + Thiamine diphosphate → Hydroxy ethyl Thiamin diphosphate + lipoamide  (cytosol)

19. (S)-2-Acetolactate isomerase (ALACI)
   (S)-2-Acetolactate ⇌ 2-Oxo-3-hydroxyisovalerate  (cytosol)
   Genes: 411462.6.peg.1426

20. ketol-acid reductoisomerase (2,3-dihydroxy-3-methylbutanoate) (KARA3)
   (R)-2,3-Dihydroxy-3-methylbutanoate + Nicotinamide adenine dinucleotide phosphate ⇌ 2-Oxo-3-hydroxyisovalerate + proton + Nicotinamide adenine dinucleotide phosphate - reduced  (cytosol)
   Genes: 411462.6.peg.1426

21. Methylmalonyl Coenzyme A Decarboxylase (MMCD), EC 4.1.1.41, 4.1.1.9
   proton + (S)-methylmalonyl-CoA(5-) → carbon dioxide + Propanoyl-CoA  (cytosol)
   Genes: 411462.6.peg.1192

Genes: 411462.6.peg.1426, 411462.6.peg.1185, 411462.6.peg.1427, 411462.6.peg.648, 411462.6.peg.943, 411462.6.peg.944, 411462.6.peg.649, 411462.6.peg.942, 411462.6.peg.650, 411462.6.peg.255, 411462.6.peg.256, 411462.6.peg.1192